Path2Models BMID000000142037: D-Glutamine and D-glutamate metabolism
Organism: Clostridium botulinum (strain ATCC 19397 / Type A)
7 reactions and 20 genes.
The model assigns no subsystems; reactions are grouped by the KEGG pathway of their KEGG reaction, so a group may be only a fragment of its pathway. Arrows are two-way because the pipeline did not curate directions.

1. L-Glutamine amidohydrolase, EC 1.4.1.13, 1.4.7.1, 3.5.1.2, 3.5.1.38, 4.3.3.6, 6.3.5.4, 6.3.5.5
   H2O + L-glutamine zwitterion ⇌ NH4(+) + L-glutamate  (intracellular)
   Genes: CLB_2751 or CLB_3645 or MetaCyc_GH1E_2616_MONOMER or MetaCyc_GH1E_2712_MONOMER or MetaCyc_GH1E_1639_MONOMER or MetaCyc_GH1E_2720_MONOMER or MetaCyc_GH1E_3325_MONOMER
   KEGG R00256

2. L-glutamate:NAD+ oxidoreductase (deaminating), EC 1.4.1.2, 1.4.1.3, 1.4.1.4
   H2O + NAD(+) + L-glutamate ⇌ H(+) + NADH(2-) + NH4(+) + 2-oxoglutarate  (intracellular)
   Genes: CLB_1746 or CLB_1054 or CLB_1662 or CLB_1739 or CLB_2262 or CLB_3360 or MetaCyc_GH1E_1723_MONOMER
   KEGG R00243

3. L-Glutamate:NADP+ oxidoreductase (deaminating), EC 1.4.1.13, 1.4.1.2, 1.4.1.3, 1.4.1.4
   H2O + NADP(+) + L-glutamate ⇌ H(+) + NH4(+) + 2-oxoglutarate + NADPH  (intracellular)
   Genes: CLB_1054 or CLB_1662 or CLB_1739 or CLB_1746 or CLB_2262 or CLB_3360 or MetaCyc_GH1E_1639_MONOMER or MetaCyc_GH1E_3325_MONOMER
   KEGG R00248

4. D-Glutamine amidohydrolase, EC 3.5.1.2, 3.5.1.35, 3.5.1.38
   NH4(+) + D-glutamate ⇌ D-glutamine + H2O  (intracellular)
   Genes: CLB_2751
   KEGG R01579

5. glutamate racemase, EC 5.1.1.3
   L-glutamate ⇌ D-glutamate  (intracellular)
   Genes: CLB_3644 or MetaCyc_GH1E_3605_MONOMER
   KEGG R00260

6. UDP-N-acetylmuramoyl-L-alanine:D-glutamate ligase(ADP-forming), EC 6.3.2.9
   H(+) + ADP + phosphate + UDP-N-acetylmuramoyl-L-alanyl-D-glutamate(4-) ⇌ UDP-N-acetylmuramoyl-L-alaninate(3-) + ATP + D-glutamate  (intracellular)
   Genes: CLB_3591 or MetaCyc_GH1E_3551_MONOMER
   KEGG R02783

7. UDP-N-acetylmuramate:L-alanine ligase (ADP-forming), EC 6.3.2.8
   H(+) + UDP-N-acetylmuramoyl-L-alaninate(3-) + ADP + phosphate ⇌ ATP + L-alanine zwitterion + UDP-N-acetyl-alpha-D-muramate  (intracellular)
   Genes: CLB_3629 or MetaCyc_GH1E_3590_MONOMER
   KEGG R03193

Genes: CLB_1746, CLB_1054, CLB_1662, CLB_1739, CLB_2262, CLB_3360, MetaCyc_GH1E_1723_MONOMER, CLB_2751, CLB_3645, MetaCyc_GH1E_2616_MONOMER, MetaCyc_GH1E_2712_MONOMER, MetaCyc_GH1E_1639_MONOMER, MetaCyc_GH1E_2720_MONOMER, MetaCyc_GH1E_3325_MONOMER, CLB_3629, MetaCyc_GH1E_3590_MONOMER, CLB_3591, MetaCyc_GH1E_3551_MONOMER, CLB_3644, MetaCyc_GH1E_3605_MONOMER